Cardiolipin Biosynthesis CL(a-13:0/14:0/i-19:0/25:0) (SMP0309689)

Organism: Mus musculus
Category: Metabolite Pathway / Metabolic

Description:
Cardiolipin (CL) is an important component of the inner mitochondrial membrane where it constitutes about 20% of the total lipid composition. It is essential for the optimal function of numerous enzymes that are involved in mitochondrial energy metabolism (Wikipedia). Cardiolipin biosynthesis occurs mainly in the mitochondria, but there also exists an alternative synthesis route for CDP-diacylglycerol that takes place in the endoplasmic reticulum. This second route may supplement this pathway. All membrane-localized enzymes are coloured dark green in the image. First, dihydroxyacetone phosphate (or glycerone phosphate) from glycolysis is used by the cytosolic enzyme glycerol-3-phosphate dehydrogenase [NAD(+)] to synthesize sn-glycerol 3-phosphate. Second, the mitochondrial outer membrane enzyme glycerol-3-phosphate acyltransferase esterifies an acyl-group to the sn-1 position of sn-glycerol 3-phosphate to form 1-acyl-sn-glycerol 3-phosphate (lysophosphatidic acid or LPA). Third, the enzyme 1-acyl-sn-glycerol-3-phosphate acyltransferase converts LPA into phosphatidic acid (PA or 1,2-diacyl-sn-glycerol 3-phosphate) by esterifying an acyl-group to the sn-2 position of the glycerol backbone. PA is then transferred to the inner mitochondrial membrane to continue cardiolipin synthesis. Fourth, magnesium-dependent phosphatidate cytidylyltransferase catalyzes the conversion of PA into CDP-diacylglycerol. Fifth, CDP-diacylglycerol--glycerol-3-phosphate 3-phosphatidyltransferase synthesizes phosphatidylglycerophosphate (PGP). Sixth, phosphatidylglycerophosphatase and protein-tyrosine phosphatase dephosphorylates PGP to form phosphatidylglycerol (PG). Last, cardiolipin synthase catalyzes the synthesis of cardiolipin by transferring a phosphatidyl group from a second CDP-diacylglycerol to PG. It requires a divalent metal cation cofactor.

References:
PMID 3027100, PMID 3755721, PMID 3015943, PMID 1721057, PMID 16682971, PMID 16141072